A KEGG organism pathway
Organism: Mannheimia haemolytica D174 (Prokaryotes > Bacteria > other Gammaproteobacteria > Mannheimia)
Projected from a reference pathway through KEGG orthologs, so not all of it need apply to this organism.

Reaction sequence 1
(1) 5-Phospho-alpha-D-ribose 1-diphosphate + L-Glutamine => 5-Phosphoribosylamine. 5-Phosphoribosylamine + Diphosphate + L-Glutamate <=> L-Glutamine + 5-Phospho-alpha-D-ribose 1-diphosphate + H2O (R01072, EC 2.4.2.14). Catalysed by amidophosphoribosyltransferase: J451_13645.
(2) 5-Phosphoribosylamine => 5'-Phosphoribosylglycinamide. ATP + 5-Phosphoribosylamine + Glycine <=> ADP + Orthophosphate + 5'-Phosphoribosylglycinamide (R04144, EC 6.3.4.13). Catalysed by phosphoribosylamine---glycine ligase: J451_11440.
(3) 5'-Phosphoribosylglycinamide => 5'-Phosphoribosyl-N-formylglycinamide. 10-Formyltetrahydrofolate + 5'-Phosphoribosylglycinamide <=> Tetrahydrofolate + 5'-Phosphoribosyl-N-formylglycinamide (R04325, EC 2.1.2.2). Catalysed by phosphoribosylglycinamide formyltransferase 1: J451_05095. Alternatively: Formate + ATP + 5'-Phosphoribosylglycinamide <=> ADP + Orthophosphate + 5'-Phosphoribosyl-N-formylglycinamide (R06974, EC 6.3.1.21). Catalysed by phosphoribosylglycinamide formyltransferase 2: purT (J451_11965).
(4) 5'-Phosphoribosyl-N-formylglycinamide => 2-(Formamido)-N1-(5'-phosphoribosyl)acetamidine. ATP + 5'-Phosphoribosyl-N-formylglycinamide + L-Glutamine + H2O <=> ADP + Orthophosphate + 2-(Formamido)-N1-(5'-phosphoribosyl)acetamidine + L-Glutamate (R04463, EC 6.3.5.3). Catalysed by phosphoribosylformylglycinamidine synthase: J451_08325.
(5) 2-(Formamido)-N1-(5'-phosphoribosyl)acetamidine => Aminoimidazole ribotide. ATP + 2-(Formamido)-N1-(5'-phosphoribosyl)acetamidine <=> ADP + Orthophosphate + Aminoimidazole ribotide (R04208, EC 6.3.3.1). Catalysed by phosphoribosylformylglycinamidine cyclo-ligase: J451_05020.
(6) Aminoimidazole ribotide => 5-Carboxyamino-1-(5-phospho-D-ribosyl)imidazole. ATP + Aminoimidazole ribotide + HCO3- <=> ADP + Orthophosphate + 5-Carboxyamino-1-(5-phospho-D-ribosyl)imidazole (R07404, EC 6.3.4.18). Catalysed by 5-(carboxyamino)imidazole ribonucleotide synthase: J451_02235.
(7) 5-Carboxyamino-1-(5-phospho-D-ribosyl)imidazole <=> 1-(5-Phospho-D-ribosyl)-5-amino-4-imidazolecarboxylate (R07405, EC 5.4.99.18). Catalysed by 5-(carboxyamino)imidazole ribonucleotide mutase: purE (J451_02225).
(8) 1-(5-Phospho-D-ribosyl)-5-amino-4-imidazolecarboxylate <=> 1-(5'-Phosphoribosyl)-5-amino-4-(N-succinocarboxamide)-imidazole. ATP + 1-(5-Phospho-D-ribosyl)-5-amino-4-imidazolecarboxylate + L-Aspartate <=> ADP + Orthophosphate + 1-(5'-Phosphoribosyl)-5-amino-4-(N-succinocarboxamide)-imidazole (R04591, EC 6.3.2.6). Catalysed by phosphoribosylaminoimidazole-succinocarboxamide synthase: J451_10020.
(9) 1-(5'-Phosphoribosyl)-5-amino-4-(N-succinocarboxamide)-imidazole <=> 1-(5'-Phosphoribosyl)-5-amino-4-imidazolecarboxamide. 1-(5'-Phosphoribosyl)-5-amino-4-(N-succinocarboxamide)-imidazole <=> Fumarate + 1-(5'-Phosphoribosyl)-5-amino-4-imidazolecarboxamide (R04559, EC 4.3.2.2). Catalysed by adenylosuccinate lyase: J451_02950.
(10) 1-(5'-Phosphoribosyl)-5-amino-4-imidazolecarboxamide => 1-(5'-Phosphoribosyl)-5-formamido-4-imidazolecarboxamide. 10-Formyltetrahydrofolate + 1-(5'-Phosphoribosyl)-5-amino-4-imidazolecarboxamide <=> Tetrahydrofolate + 1-(5'-Phosphoribosyl)-5-formamido-4-imidazolecarboxamide (R04560, EC 2.1.2.3). Catalysed by phosphoribosylaminoimidazolecarboxamide formyltransferase / IMP cyclohydrolase: J451_12090.
(11) 1-(5'-Phosphoribosyl)-5-formamido-4-imidazolecarboxamide <=> IMP. IMP + H2O <=> 1-(5'-Phosphoribosyl)-5-formamido-4-imidazolecarboxamide (R01127, EC 3.5.4.10). Catalysed by phosphoribosylaminoimidazolecarboxamide formyltransferase / IMP cyclohydrolase: J451_12090.

Reaction sequence 2
(1) IMP => Xanthosine 5'-phosphate. IMP + NAD+ + H2O <=> Xanthosine 5'-phosphate + NADH + H+ (R01130, EC 1.1.1.205). Catalysed by IMP dehydrogenase: J451_01500.
(2) Xanthosine 5'-phosphate => GMP. ATP + Xanthosine 5'-phosphate + Ammonia <=> AMP + Diphosphate + GMP (R01230, EC 6.3.5.2). Catalysed by GMP synthase (glutamine-hydrolysing): guaA (J451_01515). Alternatively: ATP + Xanthosine 5'-phosphate + L-Glutamine + H2O <=> AMP + Diphosphate + GMP + L-Glutamate (R01231, EC 6.3.5.2). Catalysed by GMP synthase (glutamine-hydrolysing): guaA.
(3) GMP <=> GDP. ATP + GMP <=> ADP + GDP (R00332, EC 2.7.4.8). Catalysed by guanylate kinase: J451_11610.
(4) GDP <=> GTP. ATP + GDP <=> ADP + GTP (R00330, EC 2.7.4.6). Catalysed by nucleoside-diphosphate kinase: ndk (J451_12110).

Reaction sequence 3
(1) IMP => N6-(1,2-Dicarboxyethyl)-AMP. GTP + IMP + L-Aspartate <=> GDP + Orthophosphate + N6-(1,2-Dicarboxyethyl)-AMP (R01135, EC 6.3.4.4). Catalysed by adenylosuccinate synthase: J451_03935.
(2) N6-(1,2-Dicarboxyethyl)-AMP => AMP. N6-(1,2-Dicarboxyethyl)-AMP <=> Fumarate + AMP (R01083, EC 4.3.2.2). Catalysed by adenylosuccinate lyase: J451_02950.
(3) AMP <=> ADP. ATP + AMP <=> 2 ADP (R00127, EC 2.7.4.3). Catalysed by adenylate kinase: adk (J451_11240).
(4) ADP <=> ATP. ATP + NDP <=> ADP + Nucleoside triphosphate (R00331, EC 2.7.4.6). Catalysed by nucleoside-diphosphate kinase: ndk.

Reaction sequence 4
(1) ADP => dADP. dADP + Thioredoxin disulfide + H2O <=> Thioredoxin + ADP (R02017, EC 1.17.4.1). Catalysed by ribonucleoside-diphosphate reductase alpha chain: J451_01845, J451_10675; ribonucleoside-diphosphate reductase beta chain: J451_01850, J451_10680.
(2) dADP <=> dATP. ATP + dADP <=> ADP + dATP (R01137, EC 2.7.4.6). Catalysed by nucleoside-diphosphate kinase: ndk.
(3) New starting compound: GDP => dGDP. dGDP + Thioredoxin disulfide + H2O <=> GDP + Thioredoxin (R02019, EC 1.17.4.1). Catalysed by ribonucleoside-diphosphate reductase alpha chain: J451_01845, J451_10675; ribonucleoside-diphosphate reductase beta chain: J451_01850, J451_10680.
(4) dGDP <=> dGTP. ATP + dGDP <=> ADP + dGTP (R01857, EC 2.7.4.6). Catalysed by nucleoside-diphosphate kinase: ndk.
(5) New starting compound: CDP => dCDP. dCDP + Thioredoxin disulfide + H2O <=> Thioredoxin + CDP (R02024, EC 1.17.4.1). Catalysed by ribonucleoside-diphosphate reductase alpha chain: J451_01845, J451_10675; ribonucleoside-diphosphate reductase beta chain: J451_01850, J451_10680.
(6) dCDP => dCTP. ATP + dCDP <=> ADP + dCTP (R02326, EC 2.7.4.6). Catalysed by nucleoside-diphosphate kinase: ndk.
(7) New starting compound: UDP => dUDP. dUDP + Thioredoxin disulfide + H2O <=> Thioredoxin + UDP (R02018, EC 1.17.4.1). Catalysed by ribonucleoside-diphosphate reductase alpha chain: J451_01845, J451_10675; ribonucleoside-diphosphate reductase beta chain: J451_01850, J451_10680.
(8) dUDP => dUTP. ATP + dUDP <=> ADP + dUTP (R02331, EC 2.7.4.6). Catalysed by nucleoside-diphosphate kinase: ndk.

Reaction sequence 5 (genes listed for only part of it)
(1) AMP => IMP. Reaction R00181. No gene is listed for this step.
(2) IMP => Inosine. IMP + H2O <=> Inosine + Orthophosphate (R01126, EC 3.1.3.5). Catalysed by 5'/3'-nucleotidase: J451_06270; 5'-nucleotidase / UDP-sugar diphosphatase: ushA (J451_01775).
(3) From the substrate of step 1: AMP => Adenosine. AMP + H2O <=> Adenosine + Orthophosphate (R00183, EC 3.1.3.5). Catalysed by 5'/3'-nucleotidase: J451_06270; 5'-nucleotidase / UDP-sugar diphosphatase: ushA.
(4) Adenosine => Inosine. Adenosine + H2O <=> Inosine + Ammonia (R01560, EC 3.5.4.4). Catalysed by purine-nucleoside/S-methyl-5'-thioadenosine phosphorylase / adenosine deaminase: J451_00570.
(5) Inosine <=> Hypoxanthine. Inosine + Orthophosphate <=> Hypoxanthine + alpha-D-Ribose 1-phosphate (R01863, EC 2.4.2.1). Catalysed by purine-nucleoside phosphorylase: deoD (J451_04270); purine-nucleoside/S-methyl-5'-thioadenosine phosphorylase / adenosine deaminase: J451_00570.
(6) Hypoxanthine => Xanthine. Reaction R01768 or R01769. No gene is listed for this step.
(7) Xanthine => Urate. Reaction R02103 or R02107. No gene is listed for this step.

Reaction sequence 6 (genes listed for only part of it)
(1) GMP => Guanosine. GMP + H2O <=> Guanosine + Orthophosphate (R01227, EC 3.1.3.5). Catalysed by 5'/3'-nucleotidase: J451_06270; 5'-nucleotidase / UDP-sugar diphosphatase: ushA.
(2) Guanosine <=> Guanine. Guanosine + Orthophosphate <=> Guanine + alpha-D-Ribose 1-phosphate (R02147, EC 2.4.2.1). Catalysed by purine-nucleoside phosphorylase: deoD; purine-nucleoside/S-methyl-5'-thioadenosine phosphorylase / adenosine deaminase: J451_00570.
(3) Guanine => Xanthine. Reaction R01676. No gene is listed for this step.
(4) Xanthine => Urate. Reaction R02103 or R02107. No gene is listed for this step.

Further reactions
  D-Ribose 5-phosphate => 5-Phospho-alpha-D-ribose 1-diphosphate. ATP + D-Ribose 5-phosphate <=> AMP + 5-Phospho-alpha-D-ribose 1-diphosphate (R01049, EC 2.7.6.1). Catalysed by ribose-phosphate pyrophosphokinase: J451_00130.
  1-(5'-Phosphoribosyl)-5-amino-4-imidazolecarboxamide <=> 5-Amino-4-imidazolecarboxyamide. 1-(5'-Phosphoribosyl)-5-amino-4-imidazolecarboxamide + Diphosphate <=> 5-Amino-4-imidazolecarboxyamide + 5-Phospho-alpha-D-ribose 1-diphosphate (R04378, EC 2.4.2.7). Catalysed by adenine phosphoribosyltransferase: J451_11540.
  AMP => Adenine. AMP + H2O <=> Adenine + D-Ribose 5-phosphate (R00182, EC 3.2.2.4). Catalysed by pyrimidine/purine-5'-nucleotide nucleosidase: J451_11700.
  Hypoxanthine => IMP. IMP + Diphosphate <=> Hypoxanthine + 5-Phospho-alpha-D-ribose 1-diphosphate (R01132, EC 2.4.2.8). Catalysed by hypoxanthine phosphoribosyltransferase: J451_00445.
  Adenine <=> Deoxyadenosine. Deoxyadenosine + Orthophosphate <=> Adenine + 2-Deoxy-D-ribose 1-phosphate (R02557, EC 2.4.2.1). Catalysed by purine-nucleoside phosphorylase: deoD.
  dAMP <=> dADP. ATP + dAMP <=> ADP + dADP (R01547, EC 2.7.4.3). Catalysed by adenylate kinase: adk.
  dAMP <=> Deoxyadenosine. dAMP + H2O <=> Deoxyadenosine + Orthophosphate (R02088, EC 3.1.3.5). Catalysed by 5'/3'-nucleotidase: J451_06270; 5'-nucleotidase / UDP-sugar diphosphatase: ushA.
  Deoxyinosine <=> Hypoxanthine. Deoxyinosine + Orthophosphate <=> Hypoxanthine + 2-Deoxy-D-ribose 1-phosphate (R02748, EC 2.4.2.1). Catalysed by purine-nucleoside phosphorylase: deoD.
  AMP <=> Adenine. AMP + Diphosphate <=> Adenine + 5-Phospho-alpha-D-ribose 1-diphosphate (R00190, EC 2.4.2.7). Catalysed by adenine phosphoribosyltransferase: J451_11540.
  Adenosine <=> Adenine. Adenosine + Orthophosphate <=> Adenine + alpha-D-Ribose 1-phosphate (R01561, EC 2.4.2.1). Catalysed by purine-nucleoside phosphorylase: deoD; purine-nucleoside/S-methyl-5'-thioadenosine phosphorylase / adenosine deaminase: J451_00570.
  Xanthine => Xanthosine 5'-phosphate. Xanthosine 5'-phosphate + Diphosphate <=> Xanthine + 5-Phospho-alpha-D-ribose 1-diphosphate (R02142, EC 2.4.2.22, 2.4.2.8). Catalysed by hypoxanthine phosphoribosyltransferase: J451_00445; xanthine phosphoribosyltransferase: J451_11605.
  Xanthosine 5'-phosphate => Xanthosine. Xanthosine 5'-phosphate + H2O <=> Xanthosine + Orthophosphate (R02719, EC 3.1.3.5). Catalysed by 5'/3'-nucleotidase: J451_06270; 5'-nucleotidase / UDP-sugar diphosphatase: ushA.
  Xanthosine <=> Xanthine. Xanthosine + Orthophosphate <=> Xanthine + alpha-D-Ribose 1-phosphate (R02297, EC 2.4.2.1). Catalysed by purine-nucleoside phosphorylase: deoD.
  (S)-Ureidoglycine => Glycine + Oxalureate. (S)-Ureidoglycine + Glyoxylate <=> Glycine + Oxalureate (R10908, EC 2.6.1.112). Catalysed by (S)-ureidoglycine---glyoxylate transaminase: J451_03075.
  P1,P4-Bis(5'-adenosyl)tetraphosphate => ADP. P1,P4-Bis(5'-adenosyl)tetraphosphate + H2O <=> 2 ADP (R00125, EC 3.6.1.41). Catalysed by bis(5'-nucleosyl)-tetraphosphatase (symmetrical): apaH (J451_01410).
  ATP => 3',5'-Cyclic AMP. ATP <=> 3',5'-Cyclic AMP + Diphosphate (R00089, EC 4.6.1.1). Catalysed by adenylate cyclase, class 1: J451_04870.
  3',5'-Cyclic AMP => AMP. 3',5'-Cyclic AMP + H2O <=> AMP (R00191, EC 3.1.4.53). Catalysed by 3',5'-cyclic-AMP phosphodiesterase: J451_09835.
  ATP => dATP. ATP + Formate <=> dATP + CO2 + H2O (R11634, EC 1.1.98.6). Catalysed by ribonucleoside-triphosphate reductase (formate): J451_10885.
  Guanine => GMP. GMP + Diphosphate <=> Guanine + 5-Phospho-alpha-D-ribose 1-diphosphate (R01229, EC 2.4.2.22, 2.4.2.8). Catalysed by hypoxanthine phosphoribosyltransferase: J451_00445; xanthine phosphoribosyltransferase: J451_11605.
  dGTP => dGMP. dGTP + H2O <=> dGMP + Diphosphate (R01855, EC 3.6.1.-). Catalysed by XTP/dITP diphosphohydrolase: J451_01085.
  dGMP <=> Deoxyguanosine. dGMP + H2O <=> Deoxyguanosine + Orthophosphate (R01968, EC 3.1.3.5). Catalysed by 5'/3'-nucleotidase: J451_06270; 5'-nucleotidase / UDP-sugar diphosphatase: ushA.
  dGMP <=> dGDP. ATP + dGMP <=> ADP + dGDP (R02090, EC 2.7.4.8). Catalysed by guanylate kinase: J451_11610.
  N6-Succino-2-amino-2'-deoxyadenylate => dZMP. N6-Succino-2-amino-2'-deoxyadenylate <=> dZMP + Fumarate (R12851, EC 4.3.2.2). Catalysed by adenylosuccinate lyase: J451_02950.
  dZMP => dZDP. dZMP + ATP <=> dZDP + ADP (R12852, EC 2.7.4.8). Catalysed by guanylate kinase: J451_11610.
  dZDP => dZTP. dZDP + ATP <=> dZTP + ADP (R12853, EC 2.7.4.6). Catalysed by nucleoside-diphosphate kinase: ndk.
  Deoxyguanosine <=> Guanine. Deoxyguanosine + Orthophosphate <=> Guanine + 2-Deoxy-D-ribose 1-phosphate (R01969, EC 2.4.2.1). Catalysed by purine-nucleoside phosphorylase: deoD.
  dGTP => Deoxyguanosine. dGTP + H2O <=> Deoxyguanosine + Triphosphate (R01856, EC 3.1.5.1). Catalysed by dGTPase: J451_12140.
  GTP => Guanosine 3'-diphosphate 5'-triphosphate. ATP + GTP <=> AMP + Guanosine 3'-diphosphate 5'-triphosphate (R00429, EC 2.7.6.5). Catalysed by GTP pyrophosphokinase: relA (J451_12460); GTP diphosphokinase / guanosine-3',5'-bis(diphosphate) 3'-diphosphatase: J451_10185.
  Guanosine 3'-diphosphate 5'-triphosphate <=> Guanosine 3',5'-bis(diphosphate). Guanosine 3'-diphosphate 5'-triphosphate + H2O <=> Guanosine 3',5'-bis(diphosphate) + Orthophosphate (R03409, EC 3.6.1.11, 3.6.1.40). Catalysed by exopolyphosphatase / guanosine-5'-triphosphate,3'-diphosphate pyrophosphatase: J451_01760.
  Guanosine 3',5'-bis(diphosphate) <=> GDP. Guanosine 3',5'-bis(diphosphate) + H2O <=> GDP + Diphosphate (R00336, EC 3.1.7.2). Catalysed by GTP diphosphokinase / guanosine-3',5'-bis(diphosphate) 3'-diphosphatase: J451_10185.
  GTP => 3',5'-Cyclic GMP. GTP <=> 3',5'-Cyclic GMP + Diphosphate (R00434, EC 4.6.1.1). Catalysed by adenylate cyclase, class 1: J451_04870.
  GTP => dGTP. GTP + Formate <=> dGTP + CO2 + H2O (R11633, EC 1.1.98.6). Catalysed by ribonucleoside-triphosphate reductase (formate): J451_10885.
  IDP <=> ITP. ATP + IDP <=> ADP + ITP (R00722, EC 2.7.4.6). Catalysed by nucleoside-diphosphate kinase: ndk.
  ITP => IMP. ITP + H2O <=> IMP + Diphosphate (R00720, EC 3.6.1.66). Catalysed by XTP/dITP diphosphohydrolase: J451_01085.
  ADP-ribose => D-Ribose 5-phosphate. ADP-ribose + H2O <=> AMP + D-Ribose 5-phosphate (R01054, EC 3.6.1.13, 3.6.1.-). Catalysed by ADP-ribose diphosphatase: nudF (J451_09885); ADP compounds hydrolase: J451_05945.
  XTP => Xanthosine 5'-phosphate. XTP + H2O <=> Xanthosine 5'-phosphate + Diphosphate (R02720, EC 3.6.1.66). Catalysed by XTP/dITP diphosphohydrolase: J451_01085.
  dIDP <=> dITP. ATP + dIDP <=> ADP + dITP (R03530, EC 2.7.4.6). Catalysed by nucleoside-diphosphate kinase: ndk.
  dITP => 2'-Deoxyinosine 5'-phosphate. dITP + H2O <=> 2'-Deoxyinosine 5'-phosphate + Diphosphate (R03531, EC 3.6.1.66). Catalysed by XTP/dITP diphosphohydrolase: J451_01085.
  2',3'-Cyclic AMP => 3'-AMP. 2',3'-Cyclic AMP + H2O <=> 3'-AMP (R03537, EC 3.1.4.16). Catalysed by 2',3'-cyclic-nucleotide 2'-phosphodiesterase / 3'-nucleotidase: cpdB (J451_02045).
  3'-AMP => Adenosine. 3'-AMP + H2O <=> Adenosine + Orthophosphate (R01562, EC 3.1.3.6). Catalysed by 2',3'-cyclic-nucleotide 2'-phosphodiesterase / 3'-nucleotidase: cpdB; 5'/3'-nucleotidase: J451_06270.
  2',3'-Cyclic GMP => Guanosine 3'-phosphate. 2',3'-Cyclic GMP + H2O <=> Guanosine 3'-phosphate (R05135, EC 3.1.4.16). Catalysed by 2',3'-cyclic-nucleotide 2'-phosphodiesterase / 3'-nucleotidase: cpdB.
  Guanosine 3'-phosphate => Guanosine. Guanosine 3'-phosphate + H2O <=> Guanosine + Orthophosphate (R02148, EC 3.1.3.6). Catalysed by 2',3'-cyclic-nucleotide 2'-phosphodiesterase / 3'-nucleotidase: cpdB; 5'/3'-nucleotidase: J451_06270.

This pathway is Purine metabolism - Mannheimia haemolytica D174.
KEGG pathway mhao00230
Class: Metabolism > Nucleotide metabolism

Modules complete in this genome
  De novo purine biosynthesis, PRPP + glutamine => IMP (M00048)
  Adenine ribonucleotide biosynthesis, IMP => ADP,ATP (M00049)
  Guanine ribonucleotide biosynthesis, IMP => GDP,GTP (M00050)
  Deoxyribonucleotide biosynthesis, ADP/GDP/CDP/UDP => dATP/dGTP/dCTP/dUTP (M00053)
  PRPP biosynthesis, ribose-5P => PRPP (M00005)
